Citric Acid Cycle in an organism or community that the file does not name
Subsystem of SRR9205943.asm1 (Gibbons-Lab/2021_microbiome_course_data), a genome-scale metabolic model of an organism or community that the file does not name. It holds 16 reactions and 20 genes.
The model file names no subsystems; reactions are grouped by the subsystem or pathway that their identifiers have in BiGG, VMH, KEGG or MetaCyc, so a group may be only a fragment of its pathway.

1. Oxoglutarate dehydrogenase (dihydrolipoamide S-succinyltransferase) (AKGDb), EC 2.3.1.61
   CoA + S Succinyldihydrolipoamide → Dihydrolipoamide + Succinyl-CoA  (cytosol)
   Genes: k141_179_8
   MetaNetX MNXR95656

2. Succinyl-CoA synthetase (ADP-forming) (SUCOAS), EC 6.2.1.5
   ATP + CoA + Succinate ⇌ ADP + Phosphate + Succinyl-CoA  (cytosol)
   Genes: k141_514_16 or (k141_86_2 and k141_86_3)
   Rhea 17661, 17662; KEGG R00405; MetaNetX MNXR104635

3. FRD, EC 1.3.5.1
   FADH2 + Fumarate → FAD + Succinate  (cytosol)
   Genes: k141_514_7
   Rhea 30343, 30344; KEGG R00408; MetaNetX MNXR99636

4. Fumarate reductase (FRD2)
   Fumarate + Menaquinol 8 → Menaquinone 8 + Succinate  (cytosol)
   Genes: k141_514_7
   Rhea 29215, 29216; MetaNetX MNXR99637

5. Fumarate reductase (FRD3), EC 1.3.99.1
   2-Demethylmenaquinol 8 + Fumarate → 2-Demethylmenaquinone 8 + Succinate  (cytosol)
   Genes: k141_514_7
   MetaNetX MNXR99639

6. Fumarase (FUM), EC 4.2.1.2
   Fumarate + H2O ⇌ L-Malate  (cytosol)
   Genes: k141_461_2 or k141_683_8
   Rhea 12460, 12461; KEGG R01082; MetaNetX MNXR99705

7. Malate dehydrogenase (MDH), EC 1.1.1.299, 1.1.1.37
   L-Malate + NAD+ ⇌ H+ + NADH + Oxaloacetate  (cytosol)
   Genes: k141_600_23
   Rhea 21432, 21433; KEGG R00342; MetaNetX MNXR101439

8. Citrate synthase (CS), EC 2.3.3.1, 2.3.3.16, 2.3.3.3
   Acetyl-CoA + H2O + Oxaloacetate → Citrate + CoA + H+  (cytosol)
   Genes: k141_201_9
   Rhea 16845, 16846; KEGG R00351; MetaNetX MNXR96920

9. Aconitate hydratase (ACONT), EC 4.2.1.3
   Citrate ⇌ Isocitrate  (cytosol)
   Genes: k141_201_7 or (k141_199_2 and k141_199_3)
   Rhea 10336, 10337; KEGG R01324; MetaNetX MNXR95384

10. Aconitase (half-reaction B, Isocitrate hydro-lyase) (ACONTb), EC 4.2.1.3
   Cis-Aconitate + H2O ⇌ Isocitrate  (cytosol)
   Genes: k141_201_7
   Rhea 22144, 22145; KEGG R01900; MetaNetX MNXR95387

11. Isocitrate dehydrogenase (NADP) (ICDHyr), EC 1.1.1.42
   Isocitrate + NADP+ ⇌ 2-Oxoglutarate + CO2 + NADPH  (cytosol)
   Genes: k141_201_8
   Rhea 19629, 19630; KEGG R00267; MetaNetX MNXR100781

12. 2-Oxogluterate dehydrogenase (AKGDH), EC 1.2.1.52, 1.2.4.2, 1.8.1.4, 2.3.1.61
   2-Oxoglutarate + CoA + NAD+ → CO2 + NADH + Succinyl-CoA  (cytosol)
   Genes: k141_514_9 or k141_743_1 or (k141_179_10 and k141_179_8) or (k141_179_8 and k141_514_9)
   Rhea 27786, 27787; KEGG R08549; MetaNetX MNXR95655

13. MNXR84838 (KGD2)
   2-Oxoglutarate + CoA + 2 Oxidized ferredoxin → CO2 + 2 Reduced ferredoxin + H+ + Succinyl-CoA  (cytosol)
   Genes: k141_607_11 and k141_607_12

14. 2 oxoglutarate decarboxylase (OXGDC), EC 4.1.1.71
   2-Oxoglutarate + H+ → CO2 + Succinic semialdehyde  (cytosol)
   Genes: k141_711_7 or k141_737_8
   Rhea 10524, 10525; KEGG R00272; MetaNetX MNXR102243

15. Aconitase (half-reaction A, Citrate hydro-lyase) (ACONTa), EC 4.2.1.3
   Citrate ⇌ Cis-Aconitate + H2O  (cytosol)
   Genes: k141_201_7
   Rhea 10228, 10229; KEGG R01325; MetaNetX MNXR95386

16. Succinate dehydrogenase (SUCD1), EC 1.3.5.1
   FADH2 + Fumarate → FAD + Succinate  (cytosol)
   Genes: k141_514_7
   Rhea 30343, 30344; KEGG R00408; MetaNetX MNXR99636